Protein assembly in Homo sapiens
Subsystem of blankName (saracardoso/Metabolic_Models), a genome-scale metabolic model of Homo sapiens. It holds 24 reactions and 13 genes.

1. MAR05151
   1827 ATP + 13 glycyl-tRNA(gly) + 1828 H2O + 63 L-alanyl-tRNA(ala) + 27 L-arginyl-tRNA(arg) + 17 L-asparaginyl-tRNA(asn) + 36 L-aspartyl-tRNA(asp) + 35 L-cysteinyl-tRNA(cys) + 20 L-glutaminyl-tRNA(gln) + 62 L-glutamyl-tRNA(glu) + 16 L-histidyl-tRNA(his) + 9 L-isoleucyl-tRNA(ile) + 64 L-leucyl-tRNA(leu) + 60 L-lysyl-tRNA(lys) + 7 L-methionyl-tRNA(met) + 35 L-phenylalanyl-tRNA(phe) + 24 L-prolyl-tRNA(pro) + 28 L-seryl-tRNA(ser) + 29 L-threonyl-tRNA(thr) + 2 L-tryptophanyl-tRNA(trp) + 19 L-tyrosyl-tRNA(tyr) + 43 L-valyl-tRNA(val) → 1827 ADP + albumin + 2425 H+ + 1827 Pi + 63 tRNA(ala) + 27 tRNA(arg) + 17 tRNA(asn) + 36 tRNA(asp) + 35 tRNA(cys) + 20 tRNA(gln) + 62 tRNA(glu) + 13 tRNA(gly) + 16 tRNA(his) + 9 tRNA(ile) + 64 tRNA(leu) + 60 tRNA(lys) + 7 tRNA(met) + 35 tRNA(phe) + 24 tRNA(pro) + 28 tRNA(ser) + 29 tRNA(thr) + 2 tRNA(trp) + 19 tRNA(tyr) + 43 tRNA(val)  (cytosol)
   Genes: ALB Closed in the default model.

2. MAR05152
   1269 ATP + 16 glycyl-tRNA(gly) + 1270 H2O + 34 L-alanyl-tRNA(ala) + 16 L-arginyl-tRNA(arg) + 19 L-asparaginyl-tRNA(asn) + 25 L-aspartyl-tRNA(asp) + 3 L-cysteinyl-tRNA(cys) + 17 L-glutaminyl-tRNA(gln) + 29 L-glutamyl-tRNA(glu) + 9 L-histidyl-tRNA(his) + 20 L-isoleucyl-tRNA(ile) + 59 L-leucyl-tRNA(leu) + 26 L-lysyl-tRNA(lys) + 14 L-methionyl-tRNA(met) + 25 L-phenylalanyl-tRNA(phe) + 16 L-prolyl-tRNA(pro) + 30 L-seryl-tRNA(ser) + 29 L-threonyl-tRNA(thr) + 3 L-tryptophanyl-tRNA(trp) + 9 L-tyrosyl-tRNA(tyr) + 24 L-valyl-tRNA(val) → 1269 ADP + antichymotrypsin + 1680 H+ + 1269 Pi + 34 tRNA(ala) + 16 tRNA(arg) + 19 tRNA(asn) + 25 tRNA(asp) + 3 tRNA(cys) + 17 tRNA(gln) + 29 tRNA(glu) + 16 tRNA(gly) + 9 tRNA(his) + 20 tRNA(ile) + 59 tRNA(leu) + 26 tRNA(lys) + 14 tRNA(met) + 25 tRNA(phe) + 16 tRNA(pro) + 30 tRNA(ser) + 29 tRNA(thr) + 3 tRNA(trp) + 9 tRNA(tyr) + 24 tRNA(val)  (cytosol)
   Genes: SERPINA3 Closed in the default model.

3. MAR05153
   1254 ATP + 24 glycyl-tRNA(gly) + 1255 H2O + 26 L-alanyl-tRNA(ala) + 7 L-arginyl-tRNA(arg) + 19 L-asparaginyl-tRNA(asn) + 24 L-aspartyl-tRNA(asp) + 3 L-cysteinyl-tRNA(cys) + 18 L-glutaminyl-tRNA(gln) + 32 L-glutamyl-tRNA(glu) + 13 L-histidyl-tRNA(his) + 20 L-isoleucyl-tRNA(ile) + 51 L-leucyl-tRNA(leu) + 34 L-lysyl-tRNA(lys) + 10 L-methionyl-tRNA(met) + 27 L-phenylalanyl-tRNA(phe) + 19 L-prolyl-tRNA(pro) + 25 L-seryl-tRNA(ser) + 30 L-threonyl-tRNA(thr) + 3 L-tryptophanyl-tRNA(trp) + 6 L-tyrosyl-tRNA(tyr) + 27 L-valyl-tRNA(val) → 1254 ADP + antitrypsin + 1657 H+ + 1254 Pi + 26 tRNA(ala) + 7 tRNA(arg) + 19 tRNA(asn) + 24 tRNA(asp) + 3 tRNA(cys) + 18 tRNA(gln) + 32 tRNA(glu) + 24 tRNA(gly) + 13 tRNA(his) + 20 tRNA(ile) + 51 tRNA(leu) + 34 tRNA(lys) + 10 tRNA(met) + 27 tRNA(phe) + 19 tRNA(pro) + 25 tRNA(ser) + 30 tRNA(thr) + 3 tRNA(trp) + 6 tRNA(tyr) + 27 tRNA(val)  (cytosol)
   Genes: SERPINA1 Closed in the default model.

4. MAR05154
   13683 ATP + 207 glycyl-tRNA(gly) + 13684 H2O + 275 L-alanyl-tRNA(ala) + 150 L-arginyl-tRNA(arg) + 247 L-asparaginyl-tRNA(asn) + 233 L-aspartyl-tRNA(asp) + 25 L-cysteinyl-tRNA(cys) + 230 L-glutaminyl-tRNA(gln) + 298 L-glutamyl-tRNA(glu) + 115 L-histidyl-tRNA(his) + 285 L-isoleucyl-tRNA(ile) + 533 L-leucyl-tRNA(leu) + 357 L-lysyl-tRNA(lys) + 79 L-methionyl-tRNA(met) + 224 L-phenylalanyl-tRNA(phe) + 171 L-prolyl-tRNA(pro) + 392 L-seryl-tRNA(ser) + 300 L-threonyl-tRNA(thr) + 37 L-tryptophanyl-tRNA(trp) + 151 L-tyrosyl-tRNA(tyr) + 252 L-valyl-tRNA(val) → 13683 ADP + apoB100 + 18220 H+ + 13683 Pi + 275 tRNA(ala) + 150 tRNA(arg) + 247 tRNA(asn) + 233 tRNA(asp) + 25 tRNA(cys) + 230 tRNA(gln) + 298 tRNA(glu) + 207 tRNA(gly) + 115 tRNA(his) + 285 tRNA(ile) + 533 tRNA(leu) + 357 tRNA(lys) + 79 tRNA(met) + 224 tRNA(phe) + 171 tRNA(pro) + 392 tRNA(ser) + 300 tRNA(thr) + 37 tRNA(trp) + 151 tRNA(tyr) + 252 tRNA(val)  (cytosol)
   Genes: APOB Closed in the default model.

5. MAR05155
   372 ATP + 6 glycyl-tRNA(gly) + 373 H2O + 11 L-alanyl-tRNA(ala) + 9 L-arginyl-tRNA(arg) + L-asparaginyl-tRNA(asn) + 8 L-aspartyl-tRNA(asp) + 2 L-cysteinyl-tRNA(cys) + 7 L-glutaminyl-tRNA(gln) + 5 L-glutamyl-tRNA(glu) + L-histidyl-tRNA(his) + 4 L-isoleucyl-tRNA(ile) + 20 L-leucyl-tRNA(leu) + 4 L-lysyl-tRNA(lys) + 5 L-methionyl-tRNA(met) + 3 L-phenylalanyl-tRNA(phe) + 9 L-prolyl-tRNA(pro) + 8 L-seryl-tRNA(ser) + 6 L-threonyl-tRNA(thr) + 4 L-tyrosyl-tRNA(tyr) + 11 L-valyl-tRNA(val) → 372 ADP + apo-[ACP] + 496 H+ + 372 Pi + 11 tRNA(ala) + 9 tRNA(arg) + tRNA(asn) + 8 tRNA(asp) + 2 tRNA(cys) + 7 tRNA(gln) + 5 tRNA(glu) + 6 tRNA(gly) + tRNA(his) + 4 tRNA(ile) + 20 tRNA(leu) + 4 tRNA(lys) + 5 tRNA(met) + 3 tRNA(phe) + 9 tRNA(pro) + 8 tRNA(ser) + 6 tRNA(thr) + 4 tRNA(tyr) + 11 tRNA(val)  (cytosol) Closed in the default model.

6. MAR05156
   261 ATP + 3 glycyl-tRNA(gly) + 262 H2O + 3 L-alanyl-tRNA(ala) + L-arginyl-tRNA(arg) + L-asparaginyl-tRNA(asn) + 13 L-aspartyl-tRNA(asp) + L-cysteinyl-tRNA(cys) + 3 L-glutaminyl-tRNA(gln) + 9 L-glutamyl-tRNA(glu) + L-histidyl-tRNA(his) + 8 L-isoleucyl-tRNA(ile) + 10 L-leucyl-tRNA(leu) + 7 L-lysyl-tRNA(lys) + 5 L-methionyl-tRNA(met) + 3 L-phenylalanyl-tRNA(phe) + 5 L-prolyl-tRNA(pro) + 3 L-seryl-tRNA(ser) + L-threonyl-tRNA(thr) + 4 L-tyrosyl-tRNA(tyr) + 6 L-valyl-tRNA(val) → 261 ADP + 334 H+ + mitoApo-[ACP] + 261 Pi + 3 tRNA(ala) + tRNA(arg) + tRNA(asn) + 13 tRNA(asp) + tRNA(cys) + 3 tRNA(gln) + 9 tRNA(glu) + 3 tRNA(gly) + tRNA(his) + 8 tRNA(ile) + 10 tRNA(leu) + 7 tRNA(lys) + 5 tRNA(met) + 3 tRNA(phe) + 5 tRNA(pro) + 3 tRNA(ser) + tRNA(thr) + 4 tRNA(tyr) + 6 tRNA(val)  (cytosol) Closed in the default model.

7. MAR05157
   249 ATP + 3 glycyl-tRNA(gly) + 250 H2O + 5 L-alanyl-tRNA(ala) + 4 L-arginyl-tRNA(arg) + L-asparaginyl-tRNA(asn) + 4 L-aspartyl-tRNA(asp) + 3 L-glutaminyl-tRNA(gln) + 8 L-glutamyl-tRNA(glu) + 4 L-isoleucyl-tRNA(ile) + 12 L-leucyl-tRNA(leu) + 9 L-lysyl-tRNA(lys) + 2 L-methionyl-tRNA(met) + 4 L-phenylalanyl-tRNA(phe) + 4 L-prolyl-tRNA(pro) + 9 L-seryl-tRNA(ser) + 3 L-threonyl-tRNA(thr) + L-tryptophanyl-tRNA(trp) + 7 L-valyl-tRNA(val) → 249 ADP + apoC1 + 333 H+ + 249 Pi + 5 tRNA(ala) + 4 tRNA(arg) + tRNA(asn) + 4 tRNA(asp) + 3 tRNA(gln) + 8 tRNA(glu) + 3 tRNA(gly) + 4 tRNA(ile) + 12 tRNA(leu) + 9 tRNA(lys) + 2 tRNA(met) + 4 tRNA(phe) + 4 tRNA(pro) + 9 tRNA(ser) + 3 tRNA(thr) + tRNA(trp) + 7 tRNA(val)  (cytosol)
   Genes: APOC1

8. MAR05158
   303 ATP + 5 glycyl-tRNA(gly) + 304 H2O + 7 L-alanyl-tRNA(ala) + 2 L-arginyl-tRNA(arg) + L-asparaginyl-tRNA(asn) + 4 L-aspartyl-tRNA(asp) + 8 L-glutaminyl-tRNA(gln) + 8 L-glutamyl-tRNA(glu) + L-isoleucyl-tRNA(ile) + 15 L-leucyl-tRNA(leu) + 6 L-lysyl-tRNA(lys) + 3 L-methionyl-tRNA(met) + 4 L-phenylalanyl-tRNA(phe) + 5 L-prolyl-tRNA(pro) + 9 L-seryl-tRNA(ser) + 10 L-threonyl-tRNA(thr) + L-tryptophanyl-tRNA(trp) + 5 L-tyrosyl-tRNA(tyr) + 7 L-valyl-tRNA(val) → 303 ADP + apoC2 + 400 H+ + 303 Pi + 7 tRNA(ala) + 2 tRNA(arg) + tRNA(asn) + 4 tRNA(asp) + 8 tRNA(gln) + 8 tRNA(glu) + 5 tRNA(gly) + tRNA(ile) + 15 tRNA(leu) + 6 tRNA(lys) + 3 tRNA(met) + 4 tRNA(phe) + 5 tRNA(pro) + 9 tRNA(ser) + 10 tRNA(thr) + tRNA(trp) + 5 tRNA(tyr) + 7 tRNA(val)  (cytosol)
   Genes: APOC2

9. MAR05159
   297 ATP + 3 glycyl-tRNA(gly) + 298 H2O + 15 L-alanyl-tRNA(ala) + 4 L-arginyl-tRNA(arg) + 7 L-aspartyl-tRNA(asp) + 6 L-glutaminyl-tRNA(gln) + 5 L-glutamyl-tRNA(glu) + L-histidyl-tRNA(his) + 11 L-leucyl-tRNA(leu) + 6 L-lysyl-tRNA(lys) + 3 L-methionyl-tRNA(met) + 4 L-phenylalanyl-tRNA(phe) + 3 L-prolyl-tRNA(pro) + 12 L-seryl-tRNA(ser) + 5 L-threonyl-tRNA(thr) + 3 L-tryptophanyl-tRNA(trp) + 2 L-tyrosyl-tRNA(tyr) + 9 L-valyl-tRNA(val) → 297 ADP + apoC3 + 394 H+ + 297 Pi + 15 tRNA(ala) + 4 tRNA(arg) + 7 tRNA(asp) + 6 tRNA(gln) + 5 tRNA(glu) + 3 tRNA(gly) + tRNA(his) + 11 tRNA(leu) + 6 tRNA(lys) + 3 tRNA(met) + 4 tRNA(phe) + 3 tRNA(pro) + 12 tRNA(ser) + 5 tRNA(thr) + 3 tRNA(trp) + 2 tRNA(tyr) + 9 tRNA(val)  (cytosol)
   Genes: APOC3 Closed in the default model.

10. MAR05160
   8022 ATP + 262 glycyl-tRNA(gly) + 8023 H2O + 134 L-alanyl-tRNA(ala) + 134 L-arginyl-tRNA(arg) + 138 L-asparaginyl-tRNA(asn) + 176 L-aspartyl-tRNA(asp) + 48 L-cysteinyl-tRNA(cys) + 110 L-glutaminyl-tRNA(gln) + 186 L-glutamyl-tRNA(glu) + 62 L-histidyl-tRNA(his) + 104 L-isoleucyl-tRNA(ile) + 166 L-leucyl-tRNA(leu) + 154 L-lysyl-tRNA(lys) + 48 L-methionyl-tRNA(met) + 98 L-phenylalanyl-tRNA(phe) + 114 L-prolyl-tRNA(pro) + 278 L-seryl-tRNA(ser) + 182 L-threonyl-tRNA(thr) + 60 L-tryptophanyl-tRNA(trp) + 98 L-tyrosyl-tRNA(tyr) + 122 L-valyl-tRNA(val) → 8022 ADP + fibrinogen + 10622 H+ + 8022 Pi + 134 tRNA(ala) + 134 tRNA(arg) + 138 tRNA(asn) + 176 tRNA(asp) + 48 tRNA(cys) + 110 tRNA(gln) + 186 tRNA(glu) + 262 tRNA(gly) + 62 tRNA(his) + 104 tRNA(ile) + 166 tRNA(leu) + 154 tRNA(lys) + 48 tRNA(met) + 98 tRNA(phe) + 114 tRNA(pro) + 278 tRNA(ser) + 182 tRNA(thr) + 60 tRNA(trp) + 98 tRNA(tyr) + 122 tRNA(val)  (cytosol)
   Genes: FGA Closed in the default model.

11. MAR05161
   1218 ATP + 31 glycyl-tRNA(gly) + 1219 H2O + 30 L-alanyl-tRNA(ala) + 9 L-arginyl-tRNA(arg) + 21 L-asparaginyl-tRNA(asn) + 25 L-aspartyl-tRNA(asp) + 12 L-cysteinyl-tRNA(cys) + 17 L-glutaminyl-tRNA(gln) + 25 L-glutamyl-tRNA(glu) + 13 L-histidyl-tRNA(his) + 18 L-isoleucyl-tRNA(ile) + 31 L-leucyl-tRNA(leu) + 35 L-lysyl-tRNA(lys) + 5 L-methionyl-tRNA(met) + 8 L-phenylalanyl-tRNA(phe) + 21 L-prolyl-tRNA(pro) + 18 L-seryl-tRNA(ser) + 22 L-threonyl-tRNA(thr) + 8 L-tryptophanyl-tRNA(trp) + 21 L-tyrosyl-tRNA(tyr) + 36 L-valyl-tRNA(val) → 1218 ADP + 1618 H+ + haptoglobin + 1218 Pi + 30 tRNA(ala) + 9 tRNA(arg) + 21 tRNA(asn) + 25 tRNA(asp) + 12 tRNA(cys) + 17 tRNA(gln) + 25 tRNA(glu) + 31 tRNA(gly) + 13 tRNA(his) + 18 tRNA(ile) + 31 tRNA(leu) + 35 tRNA(lys) + 5 tRNA(met) + 8 tRNA(phe) + 21 tRNA(pro) + 18 tRNA(ser) + 22 tRNA(thr) + 8 tRNA(trp) + 21 tRNA(tyr) + 36 tRNA(val)  (cytosol) Closed in the default model.

12. MAR05162
   2430 ATP + 62 glycyl-tRNA(gly) + 2431 H2O + 37 L-alanyl-tRNA(ala) + 42 L-arginyl-tRNA(arg) + 40 L-asparaginyl-tRNA(asn) + 36 L-aspartyl-tRNA(asp) + 48 L-cysteinyl-tRNA(cys) + 31 L-glutaminyl-tRNA(gln) + 56 L-glutamyl-tRNA(glu) + 24 L-histidyl-tRNA(his) + 22 L-isoleucyl-tRNA(ile) + 48 L-leucyl-tRNA(leu) + 49 L-lysyl-tRNA(lys) + 11 L-methionyl-tRNA(met) + 21 L-phenylalanyl-tRNA(phe) + 69 L-prolyl-tRNA(pro) + 56 L-seryl-tRNA(ser) + 61 L-threonyl-tRNA(thr) + 19 L-tryptophanyl-tRNA(trp) + 30 L-tyrosyl-tRNA(tyr) + 48 L-valyl-tRNA(val) → 2430 ADP + 3239 H+ + 2430 Pi + plasminogen + 37 tRNA(ala) + 42 tRNA(arg) + 40 tRNA(asn) + 36 tRNA(asp) + 48 tRNA(cys) + 31 tRNA(gln) + 56 tRNA(glu) + 62 tRNA(gly) + 24 tRNA(his) + 22 tRNA(ile) + 48 tRNA(leu) + 49 tRNA(lys) + 11 tRNA(met) + 21 tRNA(phe) + 69 tRNA(pro) + 56 tRNA(ser) + 61 tRNA(thr) + 19 tRNA(trp) + 30 tRNA(tyr) + 48 tRNA(val)  (cytosol)
   Genes: PLG Closed in the default model.

13. MAR05163
   1866 ATP + 49 glycyl-tRNA(gly) + 1867 H2O + 42 L-alanyl-tRNA(ala) + 44 L-arginyl-tRNA(arg) + 25 L-asparaginyl-tRNA(asn) + 35 L-aspartyl-tRNA(asp) + 26 L-cysteinyl-tRNA(cys) + 26 L-glutaminyl-tRNA(gln) + 51 L-glutamyl-tRNA(glu) + 13 L-histidyl-tRNA(his) + 22 L-isoleucyl-tRNA(ile) + 51 L-leucyl-tRNA(leu) + 29 L-lysyl-tRNA(lys) + 9 L-methionyl-tRNA(met) + 21 L-phenylalanyl-tRNA(phe) + 33 L-prolyl-tRNA(pro) + 38 L-seryl-tRNA(ser) + 36 L-threonyl-tRNA(thr) + 14 L-tryptophanyl-tRNA(trp) + 21 L-tyrosyl-tRNA(tyr) + 37 L-valyl-tRNA(val) → 1866 ADP + 2475 H+ + 1866 Pi + prothrombin + 42 tRNA(ala) + 44 tRNA(arg) + 25 tRNA(asn) + 35 tRNA(asp) + 26 tRNA(cys) + 26 tRNA(gln) + 51 tRNA(glu) + 49 tRNA(gly) + 13 tRNA(his) + 22 tRNA(ile) + 51 tRNA(leu) + 29 tRNA(lys) + 9 tRNA(met) + 21 tRNA(phe) + 33 tRNA(pro) + 38 tRNA(ser) + 36 tRNA(thr) + 14 tRNA(trp) + 21 tRNA(tyr) + 37 tRNA(val)  (cytosol)
   Genes: F2 Closed in the default model.

14. MAR05164
   2094 ATP + 52 glycyl-tRNA(gly) + 2095 H2O + 61 L-alanyl-tRNA(ala) + 27 L-arginyl-tRNA(arg) + 34 L-asparaginyl-tRNA(asn) + 45 L-aspartyl-tRNA(asp) + 40 L-cysteinyl-tRNA(cys) + 17 L-glutaminyl-tRNA(gln) + 42 L-glutamyl-tRNA(glu) + 19 L-histidyl-tRNA(his) + 15 L-isoleucyl-tRNA(ile) + 65 L-leucyl-tRNA(leu) + 58 L-lysyl-tRNA(lys) + 10 L-methionyl-tRNA(met) + 28 L-phenylalanyl-tRNA(phe) + 32 L-prolyl-tRNA(pro) + 41 L-seryl-tRNA(ser) + 30 L-threonyl-tRNA(thr) + 8 L-tryptophanyl-tRNA(trp) + 26 L-tyrosyl-tRNA(tyr) + 48 L-valyl-tRNA(val) → MAM00186c + 2094 ADP + 2790 H+ + 2094 Pi + 61 tRNA(ala) + 27 tRNA(arg) + 34 tRNA(asn) + 45 tRNA(asp) + 40 tRNA(cys) + 17 tRNA(gln) + 42 tRNA(glu) + 52 tRNA(gly) + 19 tRNA(his) + 15 tRNA(ile) + 65 tRNA(leu) + 58 tRNA(lys) + 10 tRNA(met) + 28 tRNA(phe) + 32 tRNA(pro) + 41 tRNA(ser) + 30 tRNA(thr) + 8 tRNA(trp) + 26 tRNA(tyr) + 48 tRNA(val)  (cytosol)
   Genes: TFRC

15. MAR05165
   951 ATP + 18 glycyl-tRNA(gly) + 952 H2O + 39 L-alanyl-tRNA(ala) + 34 L-arginyl-tRNA(arg) + L-asparaginyl-tRNA(asn) + 11 L-aspartyl-tRNA(asp) + 2 L-cysteinyl-tRNA(cys) + 32 L-glutaminyl-tRNA(gln) + 40 L-glutamyl-tRNA(glu) + 2 L-histidyl-tRNA(his) + 2 L-isoleucyl-tRNA(ile) + 41 L-leucyl-tRNA(leu) + 13 L-lysyl-tRNA(lys) + 8 L-methionyl-tRNA(met) + 4 L-phenylalanyl-tRNA(phe) + 8 L-prolyl-tRNA(pro) + 14 L-seryl-tRNA(ser) + 12 L-threonyl-tRNA(thr) + 8 L-tryptophanyl-tRNA(trp) + 4 L-tyrosyl-tRNA(tyr) + 24 L-valyl-tRNA(val) → 951 ADP + apoE + 1264 H+ + 951 Pi + 39 tRNA(ala) + 34 tRNA(arg) + tRNA(asn) + 11 tRNA(asp) + 2 tRNA(cys) + 32 tRNA(gln) + 40 tRNA(glu) + 18 tRNA(gly) + 2 tRNA(his) + 2 tRNA(ile) + 41 tRNA(leu) + 13 tRNA(lys) + 8 tRNA(met) + 4 tRNA(phe) + 8 tRNA(pro) + 14 tRNA(ser) + 12 tRNA(thr) + 8 tRNA(trp) + 4 tRNA(tyr) + 24 tRNA(val)  (cytosol)
   Genes: APOE

16. MAR05166, EC 3.4.24.19
   801 ATP + 11 glycyl-tRNA(gly) + 802 H2O + 23 L-alanyl-tRNA(ala) + 17 L-arginyl-tRNA(arg) + 5 L-asparaginyl-tRNA(asn) + 16 L-aspartyl-tRNA(asp) + 19 L-glutaminyl-tRNA(gln) + 30 L-glutamyl-tRNA(glu) + 6 L-histidyl-tRNA(his) + 41 L-leucyl-tRNA(leu) + 22 L-lysyl-tRNA(lys) + 4 L-methionyl-tRNA(met) + 8 L-phenylalanyl-tRNA(phe) + 10 L-prolyl-tRNA(pro) + 16 L-seryl-tRNA(ser) + 12 L-threonyl-tRNA(thr) + 5 L-tryptophanyl-tRNA(trp) + 7 L-tyrosyl-tRNA(tyr) + 15 L-valyl-tRNA(val) → 801 ADP + apoA1 + 1061 H+ + 801 Pi + 23 tRNA(ala) + 17 tRNA(arg) + 5 tRNA(asn) + 16 tRNA(asp) + 19 tRNA(gln) + 30 tRNA(glu) + 11 tRNA(gly) + 6 tRNA(his) + 41 tRNA(leu) + 22 tRNA(lys) + 4 tRNA(met) + 8 tRNA(phe) + 10 tRNA(pro) + 16 tRNA(ser) + 12 tRNA(thr) + 5 tRNA(trp) + 7 tRNA(tyr) + 15 tRNA(val)  (cytosol)
   Genes: BMP1

17. MAR05167
   315 ATP + 5 glycyl-tRNA(gly) + 316 H2O + 8 L-alanyl-tRNA(ala) + 3 L-asparaginyl-tRNA(asn) + 7 L-aspartyl-tRNA(asp) + 5 L-cysteinyl-tRNA(cys) + 5 L-glutaminyl-tRNA(gln) + 10 L-glutamyl-tRNA(glu) + L-histidyl-tRNA(his) + 4 L-isoleucyl-tRNA(ile) + 6 L-leucyl-tRNA(leu) + 12 L-lysyl-tRNA(lys) + 3 L-methionyl-tRNA(met) + 9 L-phenylalanyl-tRNA(phe) + 3 L-prolyl-tRNA(pro) + 7 L-seryl-tRNA(ser) + 4 L-threonyl-tRNA(thr) + L-tryptophanyl-tRNA(trp) + L-tyrosyl-tRNA(tyr) + 11 L-valyl-tRNA(val) → 315 ADP + 415 H+ + 315 Pi + thioredoxin + 8 tRNA(ala) + 3 tRNA(asn) + 7 tRNA(asp) + 5 tRNA(cys) + 5 tRNA(gln) + 10 tRNA(glu) + 5 tRNA(gly) + tRNA(his) + 4 tRNA(ile) + 6 tRNA(leu) + 12 tRNA(lys) + 3 tRNA(met) + 9 tRNA(phe) + 3 tRNA(pro) + 7 tRNA(ser) + 4 tRNA(thr) + tRNA(trp) + tRNA(tyr) + 11 tRNA(val)  (cytosol)
   Evidence: PMID 14702039, 15164053, 16097034, 1874447, 1998498, 2176490, 2785919, 3170595 Closed in the default model.

18. MAR05168
   498 ATP + 10 glycyl-tRNA(gly) + 499 H2O + 11 L-alanyl-tRNA(ala) + 9 L-arginyl-tRNA(arg) + 4 L-asparaginyl-tRNA(asn) + 12 L-aspartyl-tRNA(asp) + 3 L-cysteinyl-tRNA(cys) + 10 L-glutaminyl-tRNA(gln) + 6 L-glutamyl-tRNA(glu) + 3 L-histidyl-tRNA(his) + 9 L-isoleucyl-tRNA(ile) + 15 L-leucyl-tRNA(leu) + 11 L-lysyl-tRNA(lys) + 4 L-methionyl-tRNA(met) + 6 L-phenylalanyl-tRNA(phe) + 12 L-prolyl-tRNA(pro) + 8 L-seryl-tRNA(ser) + 12 L-threonyl-tRNA(thr) + 2 L-tryptophanyl-tRNA(trp) + 2 L-tyrosyl-tRNA(tyr) + 17 L-valyl-tRNA(val) → 498 ADP + 666 H+ + mitothioredoxin + 498 Pi + 11 tRNA(ala) + 9 tRNA(arg) + 4 tRNA(asn) + 12 tRNA(asp) + 3 tRNA(cys) + 10 tRNA(gln) + 6 tRNA(glu) + 10 tRNA(gly) + 3 tRNA(his) + 9 tRNA(ile) + 15 tRNA(leu) + 11 tRNA(lys) + 4 tRNA(met) + 6 tRNA(phe) + 12 tRNA(pro) + 8 tRNA(ser) + 12 tRNA(thr) + 2 tRNA(trp) + 2 tRNA(tyr) + 17 tRNA(val)  (cytosol)
   Evidence: PMID 10591208, 12032145, 12080052, 15461802, 15489334, 16195549 Closed in the default model.

19. MAR05169
   855 ATP + 21 glycyl-tRNA(gly) + 856 H2O + 21 L-alanyl-tRNA(ala) + 20 L-arginyl-tRNA(arg) + 11 L-asparaginyl-tRNA(asn) + 10 L-aspartyl-tRNA(asp) + 5 L-cysteinyl-tRNA(cys) + 17 L-glutaminyl-tRNA(gln) + 22 L-glutamyl-tRNA(glu) + 6 L-histidyl-tRNA(his) + 10 L-isoleucyl-tRNA(ile) + 31 L-leucyl-tRNA(leu) + 19 L-lysyl-tRNA(lys) + 12 L-methionyl-tRNA(met) + 6 L-phenylalanyl-tRNA(phe) + 12 L-prolyl-tRNA(pro) + 20 L-seryl-tRNA(ser) + 12 L-threonyl-tRNA(thr) + 5 L-tryptophanyl-tRNA(trp) + 4 L-tyrosyl-tRNA(tyr) + 21 L-valyl-tRNA(val) → 855 ADP + 1147 H+ + 855 Pi + STAR + 21 tRNA(ala) + 20 tRNA(arg) + 11 tRNA(asn) + 10 tRNA(asp) + 5 tRNA(cys) + 17 tRNA(gln) + 22 tRNA(glu) + 21 tRNA(gly) + 6 tRNA(his) + 10 tRNA(ile) + 31 tRNA(leu) + 19 tRNA(lys) + 12 tRNA(met) + 6 tRNA(phe) + 12 tRNA(pro) + 20 tRNA(ser) + 12 tRNA(thr) + 5 tRNA(trp) + 4 tRNA(tyr) + 21 tRNA(val)  (cytosol) Closed in the default model.

20. MAR05170
   579 ATP + 13 glycyl-tRNA(gly) + 580 H2O + 10 L-alanyl-tRNA(ala) + 4 L-arginyl-tRNA(arg) + 3 L-asparaginyl-tRNA(asn) + 9 L-aspartyl-tRNA(asp) + 8 L-cysteinyl-tRNA(cys) + 4 L-glutaminyl-tRNA(gln) + 11 L-glutamyl-tRNA(glu) + 3 L-histidyl-tRNA(his) + 12 L-isoleucyl-tRNA(ile) + 28 L-leucyl-tRNA(leu) + 11 L-lysyl-tRNA(lys) + 4 L-methionyl-tRNA(met) + 5 L-phenylalanyl-tRNA(phe) + 19 L-prolyl-tRNA(pro) + 20 L-seryl-tRNA(ser) + 10 L-threonyl-tRNA(thr) + 3 L-tryptophanyl-tRNA(trp) + 4 L-tyrosyl-tRNA(tyr) + 12 L-valyl-tRNA(val) → 579 ADP + GM2A + 767 H+ + 579 Pi + 10 tRNA(ala) + 4 tRNA(arg) + 3 tRNA(asn) + 9 tRNA(asp) + 8 tRNA(cys) + 4 tRNA(gln) + 11 tRNA(glu) + 13 tRNA(gly) + 3 tRNA(his) + 12 tRNA(ile) + 28 tRNA(leu) + 11 tRNA(lys) + 4 tRNA(met) + 5 tRNA(phe) + 19 tRNA(pro) + 20 tRNA(ser) + 10 tRNA(thr) + 3 tRNA(trp) + 4 tRNA(tyr) + 12 tRNA(val)  (cytosol) Closed in the default model.

21. MAR05171
   975 ATP + 28 glycyl-tRNA(gly) + 976 H2O + 38 L-alanyl-tRNA(ala) + 23 L-arginyl-tRNA(arg) + 5 L-asparaginyl-tRNA(asn) + 14 L-aspartyl-tRNA(asp) + 6 L-cysteinyl-tRNA(cys) + 7 L-glutaminyl-tRNA(gln) + 15 L-glutamyl-tRNA(glu) + 10 L-histidyl-tRNA(his) + 6 L-isoleucyl-tRNA(ile) + 37 L-leucyl-tRNA(leu) + 14 L-lysyl-tRNA(lys) + 14 L-methionyl-tRNA(met) + 10 L-phenylalanyl-tRNA(phe) + 26 L-prolyl-tRNA(pro) + 25 L-seryl-tRNA(ser) + 10 L-threonyl-tRNA(thr) + 3 L-tryptophanyl-tRNA(trp) + 14 L-tyrosyl-tRNA(tyr) + 20 L-valyl-tRNA(val) → 975 ADP + apocytochrome-C + 1308 H+ + 975 Pi + 38 tRNA(ala) + 23 tRNA(arg) + 5 tRNA(asn) + 14 tRNA(asp) + 6 tRNA(cys) + 7 tRNA(gln) + 15 tRNA(glu) + 28 tRNA(gly) + 10 tRNA(his) + 6 tRNA(ile) + 37 tRNA(leu) + 14 tRNA(lys) + 14 tRNA(met) + 10 tRNA(phe) + 26 tRNA(pro) + 25 tRNA(ser) + 10 tRNA(thr) + 3 tRNA(trp) + 14 tRNA(tyr) + 20 tRNA(val)  (cytosol) Closed in the default model.

22. MAR05172
   1050 ATP + 18 glycyl-tRNA(gly) + 1051 H2O + 22 L-alanyl-tRNA(ala) + 12 L-arginyl-tRNA(arg) + 12 L-asparaginyl-tRNA(asn) + 26 L-aspartyl-tRNA(asp) + 6 L-cysteinyl-tRNA(cys) + 14 L-glutaminyl-tRNA(gln) + 15 L-glutamyl-tRNA(glu) + 9 L-histidyl-tRNA(his) + 12 L-isoleucyl-tRNA(ile) + 39 L-leucyl-tRNA(leu) + 18 L-lysyl-tRNA(lys) + 8 L-methionyl-tRNA(met) + 20 L-phenylalanyl-tRNA(phe) + 15 L-prolyl-tRNA(pro) + 31 L-seryl-tRNA(ser) + 25 L-threonyl-tRNA(thr) + 7 L-tryptophanyl-tRNA(trp) + 13 L-tyrosyl-tRNA(tyr) + 28 L-valyl-tRNA(val) → 1050 ADP + glycogenin + 1389 H+ + 1050 Pi + 22 tRNA(ala) + 12 tRNA(arg) + 12 tRNA(asn) + 26 tRNA(asp) + 6 tRNA(cys) + 14 tRNA(gln) + 15 tRNA(glu) + 18 tRNA(gly) + 9 tRNA(his) + 12 tRNA(ile) + 39 tRNA(leu) + 18 tRNA(lys) + 8 tRNA(met) + 20 tRNA(phe) + 15 tRNA(pro) + 31 tRNA(ser) + 25 tRNA(thr) + 7 tRNA(trp) + 13 tRNA(tyr) + 28 tRNA(val)  (cytosol)
   Evidence: PMID 10395894, 10721716, 15489334, 8602861, 8661012 Closed in the default model.

23. MAR05174
   1425 ATP + 32 glycyl-tRNA(gly) + 1426 H2O + 34 L-alanyl-tRNA(ala) + 22 L-arginyl-tRNA(arg) + 20 L-asparaginyl-tRNA(asn) + 22 L-aspartyl-tRNA(asp) + 10 L-cysteinyl-tRNA(cys) + 13 L-glutaminyl-tRNA(gln) + 31 L-glutamyl-tRNA(glu) + 16 L-histidyl-tRNA(his) + 25 L-isoleucyl-tRNA(ile) + 38 L-leucyl-tRNA(leu) + 35 L-lysyl-tRNA(lys) + 7 L-methionyl-tRNA(met) + 21 L-phenylalanyl-tRNA(phe) + 20 L-prolyl-tRNA(pro) + 43 L-seryl-tRNA(ser) + 25 L-threonyl-tRNA(thr) + 9 L-tryptophanyl-tRNA(trp) + 17 L-tyrosyl-tRNA(tyr) + 35 L-valyl-tRNA(val) → 1425 ADP + 1904 H+ + LPL + 1425 Pi + 34 tRNA(ala) + 22 tRNA(arg) + 20 tRNA(asn) + 22 tRNA(asp) + 10 tRNA(cys) + 13 tRNA(gln) + 31 tRNA(glu) + 32 tRNA(gly) + 16 tRNA(his) + 25 tRNA(ile) + 38 tRNA(leu) + 35 tRNA(lys) + 7 tRNA(met) + 21 tRNA(phe) + 20 tRNA(pro) + 43 tRNA(ser) + 25 tRNA(thr) + 9 tRNA(trp) + 17 tRNA(tyr) + 35 tRNA(val)  (cytosol) Closed in the default model.

24. PROTEIN_BS (MAR13078)
   0.6 alanine + 0.377 arginine + 0.2881 asparagine + 0.359 aspartate + 0.145 cysteine + 0.386 glutamate + 0.322 glutamine + 0.538 glycine + 0.143 histidine + 0.324 isoleucine + 0.564 leucine + 0.57 lysine + 0.138 methionine + 0.219 phenylalanine + 0.313 proline + 0.43 serine + 0.386 threonine + 0.044 tryptophan + 0.182 tyrosine + 0.416 valine → [protein]  (cytosol)